One subsystem of I46 (AGStecher/OMM12-Resource), a genome-scale metabolic model of [Clostridium] innocuum: 18 reactions and 1 gene.

1. Tryptamine:oxygen oxidoreductase(deaminating)(flavin-containing), EC 1.4.3.4, 1.4.3.9
   H2O + O2 + Tryptamine => H2O2 + NH3 + Indoleacetaldehyde  (cytosol)
   Genes: QQR24842_1

2. Tyramine:oxygen oxidoreductase(deaminating)(flavin-containing), EC 1.4.3.4, 1.4.3.9
   H2O + O2 + Tyramine => H2O2 + NH3 + 4-Hydroxyphenylacetaldehyde  (cytosol)
   Genes: QQR24842_1

3. Aminoacetone:oxygen oxidoreductase(deaminating)(flavin-containing), EC 1.4.3.4, 1.4.3.9
   H2O + O2 + Aminoacetone => H2O2 + NH3 + 2-Oxopropanal  (cytosol)
   Genes: QQR24842_1

4. 4-[(1R)-2-Amino-1-hydroxyethyl]-1,2-benzenediol:oxygen oxidoreductase(deaminating)(flavin-containing), EC 1.4.3.4, 1.4.3.9
   H2O + O2 + Arterenol => H2O2 + NH3 + 3,4-Dihydroxymandelaldehyde  (cytosol)
   Genes: QQR24842_1

5. Phenethylamine:oxygen oxidoreductase (deaminating), EC 1.4.3.4, 1.4.3.9
   H2O + O2 + Phenethylamine => H2O2 + NH3 + alpha-Tolualdehyde  (cytosol)
   Genes: QQR24842_1

6. 5-Hydroxytryptamine:oxygen oxidoreductase(deaminating)(flavin-containing), EC 1.4.3.4, 1.4.3.9
   H2O + O2 + Serotonin => H2O2 + NH3 + 5-Hydroxyindoleacetaldehyde  (cytosol)
   Genes: QQR24842_1

7. 4-[(1R)-1-Hydroxy-2-(methylamino)ethyl]-1,2-benzenediol:oxygen oxidoreductase(deaminating)(flavin-containing), EC 1.4.3.4, 1.4.3.9
   H2O + O2 + L-Adrenaline => H2O2 + 3,4-Dihydroxymandelaldehyde + Methanamine  (cytosol)
   Genes: QQR24842_1

8. N-Acetylputrescine:oxygen oxidoreductase(deaminating)(flavin-containing), EC 1.4.3.4, 1.4.3.9
   H2O + O2 + N-Acetylputrescine => H2O2 + NH3 + N4-Acetylaminobutanal  (cytosol)
   Genes: QQR24842_1

9. 4-(2-Aminoethyl)-1,2-benzenediol:oxygen oxidoreductase(deaminating)(flavin-containing), EC 1.4.3.4, 1.4.3.9
   H2O + O2 + Dopamine => H2O2 + NH3 + Protocatechuatealdehyde  (cytosol)
   Genes: QQR24842_1

10. N-Methylhistamine:oxygen oxidoreductase (deaminating) (copper-containing), EC 1.4.3.4, 1.4.3.9
   H2O + O2 + 3-Methylhistamine => H2O2 + NH3 + Methylimidazoleacetaldehyde  (cytosol)
   Genes: QQR24842_1

11. 3-Methoxytyramine:oxygen oxidoreductase (deaminating) (copper-containing), EC 1.4.3.4, 1.4.3.9
   H2O + O2 + 3-Methoxytyramine => H2O2 + NH3 + 3-Methoxy-4-hydroxyphenylacetaldehyde  (cytosol)
   Genes: QQR24842_1

12. L-Normetanephrine:oxygen oxidoreductase (deaminating) (copper-containing), EC 1.4.3.4, 1.4.3.9
   H2O + O2 + L-Normetanephrine => H2O2 + NH3 + 3-Methoxy-4-hydroxyphenylglycolaldehyde  (cytosol)
   Genes: QQR24842_1

13. L-Metanephrine:oxygen oxidoreductase (deaminating) (flavin-containing), EC 1.4.3.4, 1.4.3.9
   H2O + O2 + L-Metanephrine => H2O2 + Methanamine + 3-Methoxy-4-hydroxyphenylglycolaldehyde  (cytosol)
   Genes: QQR24842_1

14. 3-Hydroxykynurenamine:oxygen oxidoreductase(deaminating)(flavin-containing), EC 1.4.3.4, 1.4.3.9
   O2 + 3-Hydroxykynurenamine => H2O2 + NH3 + Quinoline-4,8-diol  (cytosol)
   Genes: QQR24842_1

15. 5-Hydroxykynurenamine:oxygen oxidoreductase(deaminating)(flavin-containing), EC 1.4.3.4, 1.4.3.9
   O2 + 5-Hydroxykynurenamine => H2O2 + NH3 + Quinoline-4,6-diol  (cytosol)
   Genes: QQR24842_1

16. didemethylcitalopram:oxygen oxidoreductase(deaminating)(flavin-containing), EC 1.4.3.4, 1.4.3.9
   H2O + O2 + Didemethylcitalopram => H2O2 + NH3 + Citalopram aldehyde  (cytosol)
   Genes: QQR24842_1

17. Citalopram:oxygen oxidoreductase(deaminating)(flavin-containing), EC 1.4.3.4, 1.4.3.9
   H2O + O2 + Citalopram => H2O2 + Citalopram aldehyde + (CH3)2NH  (cytosol)
   Genes: QQR24842_1

18. Demethylcitalopram:oxygen oxidoreductase(deaminating)(flavin-containing), EC 1.4.3.4, 1.4.3.9
   H2O + O2 + Demethylcitalopram => H2O2 + Methanamine + Citalopram aldehyde  (cytosol)
   Genes: QQR24842_1

Subsystem: phenylethylamine degradation I